Fructose and mannose metabolism in an organism or community that the file does not name
Subsystem of SRR9220394.asm1 (Gibbons-Lab/2021_microbiome_course_data), a genome-scale metabolic model of an organism or community that the file does not name. It holds 7 reactions and 12 genes.
The model file names no subsystems; reactions are grouped by the subsystem or pathway that their identifiers have in BiGG, VMH, KEGG or MetaCyc, so a group may be only a fragment of its pathway.

1. CD6P
   CTP + D-Fructose 6-phosphate -> CDP + D-Fructose 1,6-bisphosphate + H+  (cytosol)
   Genes: k141_170_2

2. D Fructose 1 phosphate D glyceraldehyde 3 phosphate lyase, EC 4.1.2.13
   D-Fructose 1-phosphate <-> Dihydroxyacetone phosphate + D-Glyceraldehyde  (cytosol)
   Genes: k141_1235_6 or k141_1262_1 or k141_375_10

3. ID6P
   D-Fructose 6-phosphate + ITP -> D-Fructose 1,6-bisphosphate + H+ + IDP  (cytosol)
   Genes: k141_170_2

4. Mannose 1 phosphate guanylyltransferase, EC 2.7.7.13
   GTP + H+ + D-Mannose 1-phosphate -> GDP-D-mannose + Diphosphate  (cytosol)
   Genes: k141_225_20 or k141_2_27 or k141_494_3

5. L-rhamnose transport via proton symport
   H+ [extracellular space] + L-Rhamnose [extracellular space] -> H+ [cytosol] + L-Rhamnose [cytosol]
   Genes: k141_1021_18

6. D sorbitol dehydrogenase  D fructose producing, EC 1.1.1.14, 1.1.1.15
   Nicotinamide adenine dinucleotide + D-Sorbitol -> D-Fructose + H+ + Nicotinamide adenine dinucleotide - reduced  (cytosol)
   Genes: k141_1103_18 or k141_150_8 or k141_175_130 or k141_210_69

7. UTP:D-fructose-6-phosphate 1-phosphotransferase EC:2.7.1.11
   D-Fructose 6-phosphate + UTP -> D-Fructose 1,6-bisphosphate + H+ + UDP  (cytosol)
   Genes: k141_170_2